AGORA2 Escherichia coli APEC O1: Peptide metabolism
Organism: Escherichia coli APEC O1
18 reactions and 10 genes.

- L-alanyl-L-aspartate + Water <-> L-alanine + L-aspartate in the cytosol. Hydrolysis of L-alanyl-L-aspartate (EC 3.4.11.23), encoded by (WP_001018194.1 or APECO1_RS00890) or APECO1_RS24725 or APECO1_RS13445 or APECO1_RS04775 or APECO1_RS01350 or APECO1_RS04020 or (APECO1_RS14315 or WP_000133562.1) or (APECO1_RS04020 or APECO1_RS24985).
- L-alanyl-L-glutamine + Water <-> L-alanine + L-glutamine in the cytosol. Hydrolysis of L-alanyl-L-glutamine (EC 3.4.11.23), encoded by (WP_001018194.1 or APECO1_RS00890) or APECO1_RS24725 or APECO1_RS13445 or APECO1_RS04775 or APECO1_RS01350 or APECO1_RS04020 or (WP_000133562.1 or APECO1_RS14315) or (APECO1_RS04020 or APECO1_RS24985).
- L-alanyl-L-glutamate + Water <-> L-alanine + L-glutamate in the cytosol. Hydrolysis of L-alanyl-L-glutamate (EC 3.4.11.23), encoded by (WP_001018194.1 or APECO1_RS00890) or APECO1_RS24725 or APECO1_RS13445 or APECO1_RS04775 or APECO1_RS01350 or APECO1_RS04020 or (APECO1_RS14315 or WP_000133562.1) or (APECO1_RS24985 or APECO1_RS04020).
- L-alanylglycine + Water <-> L-alanine + Glycine in the cytosol. Hydrolysis of L-alanylglycine (EC 3.4.11.23), encoded by (APECO1_RS00890 or WP_001018194.1) or APECO1_RS24725 or APECO1_RS13445 or APECO1_RS04775 or APECO1_RS01350 or APECO1_RS04020 or (APECO1_RS14315 or WP_000133562.1) or (APECO1_RS04020 or APECO1_RS24985).
- L-alanyl-L-histidine + Water <-> L-alanine + L-histidine in the cytosol. Hydrolysis of L-alanyl-L-histidine (EC 3.4.11.23), encoded by (WP_001018194.1 or APECO1_RS00890) or APECO1_RS24725 or APECO1_RS13445 or APECO1_RS04775 or APECO1_RS01350 or APECO1_RS04020 or (APECO1_RS14315 or WP_000133562.1) or (APECO1_RS24985 or APECO1_RS04020).
- L-alanyl-L-leucine + Water <-> L-alanine + L-leucine in the cytosol. Hydrolysis of L-alanyl-L-leucine (EC 3.4.11.23), encoded by (WP_001018194.1 or APECO1_RS00890) or APECO1_RS24725 or APECO1_RS13445 or APECO1_RS04775 or APECO1_RS01350 or APECO1_RS04020 or (WP_000133562.1 or APECO1_RS14315) or (APECO1_RS04020 or APECO1_RS24985).
- L-alanyl-L-threonine + Water <-> L-alanine + L-threonine in the cytosol. Hydrolysis of L-alanyl-L-threonine (EC 3.4.11.23), encoded by (WP_001018194.1 or APECO1_RS00890) or APECO1_RS24725 or APECO1_RS13445 or APECO1_RS04775 or APECO1_RS01350 or APECO1_RS04020 or (WP_000133562.1 or APECO1_RS14315) or (APECO1_RS04020 or APECO1_RS24985).
- Water + L-methionyl-L-alanine <-> L-alanine + L-methionine in the cytosol. Hydrolysis of L-methionyl-L-alanine (EC 3.4.11.23), encoded by (WP_001018194.1 or APECO1_RS00890) or APECO1_RS24725 or APECO1_RS13445 or APECO1_RS04775 or APECO1_RS01350 or APECO1_RS04020 or (APECO1_RS14315 or WP_000133562.1) or (APECO1_RS24985 or APECO1_RS04020).
- Glycyl-L-methionine + Water <-> Glycine + L-methionine in the cytosol. Hydrolysis of Glycyl-L-methionine (EC 3.4.11.23), encoded by (APECO1_RS00890 or WP_001018194.1) or APECO1_RS24725 or APECO1_RS13445 or APECO1_RS04775 or APECO1_RS01350 or APECO1_RS04020 or (APECO1_RS14315 or WP_000133562.1) or (APECO1_RS24985 or APECO1_RS04020).
- Glycyl-L-asparagine + Water <-> L-asparagine + Glycine in the cytosol. Hydrolysis of Glycyl-L-asparagine (EC 3.4.11.23), encoded by (APECO1_RS00890 or WP_001018194.1) or APECO1_RS24725 or APECO1_RS13445 or APECO1_RS04775 or APECO1_RS01350 or APECO1_RS04020 or (APECO1_RS14315 or WP_000133562.1) or (APECO1_RS24985 or APECO1_RS04020).
- Glycyl-L-aspartate + Water <-> L-aspartate + Glycine in the cytosol. Hydrolysis of Glycyl-L-aspartate (EC 3.4.11.23), encoded by (WP_001018194.1 or APECO1_RS00890) or APECO1_RS24725 or APECO1_RS13445 or APECO1_RS04775 or APECO1_RS01350 or APECO1_RS04020 or (APECO1_RS14315 or WP_000133562.1) or (APECO1_RS04020 or APECO1_RS24985).
- Glycyl-L-glutamine + Water <-> L-glutamine + Glycine in the cytosol. Hydrolysis of Glycyl-L-glutamine (EC 3.4.11.23), encoded by (WP_001018194.1 or APECO1_RS00890) or APECO1_RS24725 or APECO1_RS13445 or APECO1_RS04775 or APECO1_RS01350 or APECO1_RS04020 or (WP_000133562.1 or APECO1_RS14315) or (APECO1_RS04020 or APECO1_RS24985).
- Glycyl-L-glutamate + Water <-> L-glutamate + Glycine in the cytosol. Hydrolysis of Glycyl-L-glutamate (EC 3.4.11.23), encoded by (APECO1_RS00890 or WP_001018194.1) or APECO1_RS24725 or APECO1_RS13445 or APECO1_RS04775 or APECO1_RS01350 or APECO1_RS04020 or (WP_000133562.1 or APECO1_RS14315) or (APECO1_RS24985 or APECO1_RS04020).
- Glycylleucine + Water <-> Glycine + L-leucine in the cytosol. Hydrolysis of Glycylleucine (EC 3.4.11.2), encoded by (WP_001018194.1 or APECO1_RS00890) or APECO1_RS24725 or APECO1_RS13445 or APECO1_RS04775 or APECO1_RS01350 or APECO1_RS04020 or (WP_000133562.1 or APECO1_RS14315) or (APECO1_RS24985 or APECO1_RS04020).
- Glycylphenylalanine + Water <-> Glycine + L-phenylalanine in the cytosol. Hydrolysis of Glycylphenylalanine (EC 3.4.11.2), encoded by (APECO1_RS00890 or WP_001018194.1) or APECO1_RS24725 or APECO1_RS13445 or APECO1_RS04775 or APECO1_RS01350 or APECO1_RS04020 or (WP_000133562.1 or APECO1_RS14315) or (APECO1_RS04020 or APECO1_RS24985).
- Glycylproline + Water <-> Glycine + L-proline in the cytosol. Hydrolysis of Prolylglycine (EC 3.4.13.18), encoded by (WP_001018194.1 or APECO1_RS00890) or APECO1_RS24725 or APECO1_RS13445 or APECO1_RS04775 or APECO1_RS01350 or APECO1_RS04020 or (APECO1_RS14315 or WP_000133562.1) or (APECO1_RS04020 or APECO1_RS24985).
- Glycyl-L-tyrosine + Water <-> Glycine + L-tyrosine in the cytosol. Hydrolysis of Glycyl-L-tyrosine (EC 3.4.11.23), encoded by (WP_001018194.1 or APECO1_RS00890) or APECO1_RS24725 or APECO1_RS13445 or APECO1_RS04775 or APECO1_RS01350 or APECO1_RS04020 or (WP_000133562.1 or APECO1_RS14315) or (APECO1_RS04020 or APECO1_RS24985).
- Gly-Cys + Water -> L-cysteine + Glycine in the cytosol. Gly-Cys aminopeptidase, encoded by (WP_001018194.1 or APECO1_RS00890) or APECO1_RS24725 or APECO1_RS13445 or APECO1_RS04775 or APECO1_RS01350 or APECO1_RS04020 or (APECO1_RS14315 or WP_000133562.1) or (APECO1_RS24985 or APECO1_RS04020).